SRR9221928.asm1 (Gibbons-Lab/2021_microbiome_course_data): Pentose and glucuronate interconversions
Organism: an organism or community that the file does not name
3 reactions and 4 genes.
The model file names no subsystems; reactions are grouped by the subsystem or pathway that their identifiers have in BiGG, VMH, KEGG or MetaCyc, so a group may be only a fragment of its pathway.

1. Alpha-N-arabinofuranosidase
   Alpha-L-Arabinan (3 subunits) + 2 H2O => 3 L-Arabinose  (extracellular space)
   Genes: k141_303_331

2. Arabinose reductase, EC 1.1.1.2, 1.1.1.21
   L-Arabinose + H+ + NADPH => L Arabinitol + NADP+  (cytosol)
   Genes: k141_304_28 or k141_304_29 or k141_304_66

3. D-ribulokinase (D-ribulose), EC 2.7.1.16, 2.7.1.47
   ATP + D-Ribulose => ADP + H+ + D-Ribulose 5-phosphate  (cytosol)

Genes: k141_303_331, k141_304_28, k141_304_29, k141_304_66